A KEGG organism pathway
Organism: Myotis davidii (David's myotis) (Eukaryotes > Animals > Mammals > Chiroptera) (part 1 of 14)
Genes are placed on KEGG's reference pathway by orthology. The organism may not use every step.

Reaction sequence 1:
1) Acetyl-[acyl-carrier protein] + Malonyl-[acyl-carrier protein] <=> Acetoacetyl-[acp]. Acetyl-[acyl-carrier protein] + Malonyl-[acyl-carrier protein] <=> Acetoacetyl-[acp] + CO2 + Acyl-carrier protein (R04355, EC 2.3.1.179, 2.3.1.85). Catalysed by fatty acid synthase, animal type: FASN (102761714); 3-oxoacyl-[acyl-carrier-protein] synthase II: OXSM (102763136).
2) Acetoacetyl-[acp] <=> (3R)-3-Hydroxybutanoyl-[acyl-carrier protein]. (3R)-3-Hydroxybutanoyl-[acyl-carrier protein] + NADP+ <=> Acetoacetyl-[acp] + NADPH + H+ (R04533, EC 2.3.1.85, 1.1.1.-). Catalysed by fatty acid synthase, animal type: FASN; carbonyl reductase 4 / 3-oxoacyl-[acyl-carrier protein] reductase beta subunit: CBR4 (102763051).
3) (3R)-3-Hydroxybutanoyl-[acyl-carrier protein] <=> But-2-enoyl-[acyl-carrier protein]. (3R)-3-Hydroxybutanoyl-[acyl-carrier protein] <=> But-2-enoyl-[acyl-carrier protein] + H2O (R04428, EC 2.3.1.85). Catalysed by fatty acid synthase, animal type: FASN.
4) But-2-enoyl-[acyl-carrier protein] <=> Butyryl-[acp]. Butyryl-[acp] + NADP+ <=> But-2-enoyl-[acyl-carrier protein] + NADPH + H+ (R04430, EC 2.3.1.85, 1.3.1.-). Catalysed by fatty acid synthase, animal type: FASN; mitochondrial enoyl-[acyl-carrier protein] reductase / trans-2-enoyl-CoA reductase: MECR (102773407).
5) Butyryl-[acp] + Malonyl-[acyl-carrier protein] <=> 3-Oxohexanoyl-[acp]. Butyryl-[acp] + Malonyl-[acyl-carrier protein] <=> 3-Oxohexanoyl-[acp] + CO2 + Acyl-carrier protein (R04952, EC 2.3.1.179, 2.3.1.85). Catalysed by fatty acid synthase, animal type: FASN; 3-oxoacyl-[acyl-carrier-protein] synthase II: OXSM.
6) 3-Oxohexanoyl-[acp] <=> (3R)-3-Hydroxyhexanoyl-[acyl-carrier protein]. (3R)-3-Hydroxyhexanoyl-[acyl-carrier protein] + NADP+ <=> 3-Oxohexanoyl-[acp] + NADPH + H+ (R04953, EC 2.3.1.85, 1.1.1.-). Catalysed by fatty acid synthase, animal type: FASN; carbonyl reductase 4 / 3-oxoacyl-[acyl-carrier protein] reductase beta subunit: CBR4.
7) (3R)-3-Hydroxyhexanoyl-[acyl-carrier protein] <=> trans-Hex-2-enoyl-[acp]. (3R)-3-Hydroxyhexanoyl-[acyl-carrier protein] <=> trans-Hex-2-enoyl-[acp] + H2O (R04954, EC 2.3.1.85). Catalysed by fatty acid synthase, animal type: FASN.
8) trans-Hex-2-enoyl-[acp] <=> Hexanoyl-[acp]. Hexanoyl-[acp] + NADP+ <=> trans-Hex-2-enoyl-[acp] + NADPH + H+ (R04956, EC 2.3.1.85, 1.3.1.-). Catalysed by fatty acid synthase, animal type: FASN; mitochondrial enoyl-[acyl-carrier protein] reductase / trans-2-enoyl-CoA reductase: MECR.
9) Hexanoyl-[acp] + Malonyl-[acyl-carrier protein] <=> 3-Oxooctanoyl-[acp]. Hexanoyl-[acp] + Malonyl-[acyl-carrier protein] <=> 3-Oxooctanoyl-[acp] + CO2 + Acyl-carrier protein (R04957, EC 2.3.1.179, 2.3.1.85). Catalysed by fatty acid synthase, animal type: FASN; 3-oxoacyl-[acyl-carrier-protein] synthase II: OXSM.
10) 3-Oxooctanoyl-[acp] <=> (3R)-3-Hydroxyoctanoyl-[acyl-carrier protein]. (3R)-3-Hydroxyoctanoyl-[acyl-carrier protein] + NADP+ <=> 3-Oxooctanoyl-[acp] + NADPH + H+ (R04536, EC 2.3.1.85, 1.1.1.-). Catalysed by fatty acid synthase, animal type: FASN; carbonyl reductase 4 / 3-oxoacyl-[acyl-carrier protein] reductase beta subunit: CBR4.
11) (3R)-3-Hydroxyoctanoyl-[acyl-carrier protein] <=> trans-Oct-2-enoyl-[acp]. (3R)-3-Hydroxyoctanoyl-[acyl-carrier protein] <=> trans-Oct-2-enoyl-[acp] + H2O (R04537, EC 2.3.1.85). Catalysed by fatty acid synthase, animal type: FASN.
12) trans-Oct-2-enoyl-[acp] <=> Octanoyl-[acp]. Octanoyl-[acp] + NADP+ <=> trans-Oct-2-enoyl-[acp] + NADPH + H+ (R04959, EC 2.3.1.85, 1.3.1.-). Catalysed by fatty acid synthase, animal type: FASN; mitochondrial enoyl-[acyl-carrier protein] reductase / trans-2-enoyl-CoA reductase: MECR.
13) Octanoyl-[acp] + Malonyl-[acyl-carrier protein] <=> 3-Oxodecanoyl-[acp]. Octanoyl-[acp] + Malonyl-[acyl-carrier protein] <=> 3-Oxodecanoyl-[acp] + CO2 + Acyl-carrier protein (R04960, EC 2.3.1.179, 2.3.1.85). Catalysed by fatty acid synthase, animal type: FASN; 3-oxoacyl-[acyl-carrier-protein] synthase II: OXSM.
14) 3-Oxodecanoyl-[acp] <=> (3R)-3-Hydroxydecanoyl-[acyl-carrier protein]. (3R)-3-Hydroxydecanoyl-[acyl-carrier protein] + NADP+ <=> 3-Oxodecanoyl-[acp] + NADPH (R04534, EC 2.3.1.85, 1.1.1.-). Catalysed by fatty acid synthase, animal type: FASN; carbonyl reductase 4 / 3-oxoacyl-[acyl-carrier protein] reductase beta subunit: CBR4.
15) (3R)-3-Hydroxydecanoyl-[acyl-carrier protein] <=> trans-Dec-2-enoyl-[acp]. (3R)-3-Hydroxydecanoyl-[acyl-carrier protein] <=> trans-Dec-2-enoyl-[acp] + H2O (R04535, EC 2.3.1.85). Catalysed by fatty acid synthase, animal type: FASN.
16) trans-Dec-2-enoyl-[acp] <=> Decanoyl-[acp]. Decanoyl-[acp] + NADP+ <=> trans-Dec-2-enoyl-[acp] + NADPH + H+ (R04962, EC 2.3.1.85, 1.3.1.-). Catalysed by fatty acid synthase, animal type: FASN; mitochondrial enoyl-[acyl-carrier protein] reductase / trans-2-enoyl-CoA reductase: MECR.
17) Decanoyl-[acp] + Malonyl-[acyl-carrier protein] <=> 3-Oxododecanoyl-[acp]. Decanoyl-[acp] + Malonyl-[acyl-carrier protein] <=> 3-Oxododecanoyl-[acp] + CO2 + Acyl-carrier protein (R04963, EC 2.3.1.179, 2.3.1.85). Catalysed by fatty acid synthase, animal type: FASN; 3-oxoacyl-[acyl-carrier-protein] synthase II: OXSM.
18) 3-Oxododecanoyl-[acp] <=> (3R)-3-Hydroxydodecanoyl-[acyl-carrier protein]. (3R)-3-Hydroxydodecanoyl-[acyl-carrier protein] + NADP+ <=> 3-Oxododecanoyl-[acp] + NADPH + H+ (R04964, EC 2.3.1.85, 1.1.1.-). Catalysed by fatty acid synthase, animal type: FASN; carbonyl reductase 4 / 3-oxoacyl-[acyl-carrier protein] reductase beta subunit: CBR4.
19) (3R)-3-Hydroxydodecanoyl-[acyl-carrier protein] <=> trans-Dodec-2-enoyl-[acp]. (3R)-3-Hydroxydodecanoyl-[acyl-carrier protein] <=> trans-Dodec-2-enoyl-[acp] + H2O (R04965, EC 2.3.1.85). Catalysed by fatty acid synthase, animal type: FASN.
20) trans-Dodec-2-enoyl-[acp] <=> Dodecanoyl-[acyl-carrier protein]. Dodecanoyl-[acyl-carrier protein] + NADP+ <=> trans-Dodec-2-enoyl-[acp] + NADPH + H+ (R04725, EC 2.3.1.85, 1.3.1.-). Catalysed by fatty acid synthase, animal type: FASN; mitochondrial enoyl-[acyl-carrier protein] reductase / trans-2-enoyl-CoA reductase: MECR.
21) Dodecanoyl-[acyl-carrier protein] + Malonyl-[acyl-carrier protein] <=> 3-Oxotetradecanoyl-[acp]. Dodecanoyl-[acyl-carrier protein] + Malonyl-[acyl-carrier protein] <=> 3-Oxotetradecanoyl-[acp] + CO2 + Acyl-carrier protein (R04726, EC 2.3.1.179, 2.3.1.85). Catalysed by fatty acid synthase, animal type: FASN; 3-oxoacyl-[acyl-carrier-protein] synthase II: OXSM.
22) 3-Oxotetradecanoyl-[acp] <=> (3R)-3-Hydroxytetradecanoyl-[acyl-carrier protein]. (3R)-3-Hydroxytetradecanoyl-[acyl-carrier protein] + NADP+ <=> 3-Oxotetradecanoyl-[acp] + NADPH + H+ (R04566, EC 2.3.1.85, 1.1.1.-). Catalysed by fatty acid synthase, animal type: FASN; carbonyl reductase 4 / 3-oxoacyl-[acyl-carrier protein] reductase beta subunit: CBR4.
23) (3R)-3-Hydroxytetradecanoyl-[acyl-carrier protein] <=> trans-Tetradec-2-enoyl-[acp]. (3R)-3-Hydroxytetradecanoyl-[acyl-carrier protein] <=> trans-Tetradec-2-enoyl-[acp] + H2O (R04568, EC 2.3.1.85). Catalysed by fatty acid synthase, animal type: FASN.
24) trans-Tetradec-2-enoyl-[acp] <=> Tetradecanoyl-[acp]. Tetradecanoyl-[acp] + NADP+ <=> trans-Tetradec-2-enoyl-[acp] + NADPH + H+ (R04967, EC 2.3.1.85, 1.3.1.-). Catalysed by fatty acid synthase, animal type: FASN; mitochondrial enoyl-[acyl-carrier protein] reductase / trans-2-enoyl-CoA reductase: MECR.
25) Tetradecanoyl-[acp] + Malonyl-[acyl-carrier protein] <=> 3-Oxohexadecanoyl-[acp]. Tetradecanoyl-[acp] + Malonyl-[acyl-carrier protein] <=> 3-Oxohexadecanoyl-[acp] + CO2 + Acyl-carrier protein (R04968, EC 2.3.1.179, 2.3.1.85). Catalysed by fatty acid synthase, animal type: FASN; 3-oxoacyl-[acyl-carrier-protein] synthase II: OXSM.
26) 3-Oxohexadecanoyl-[acp] <=> (3R)-3-Hydroxypalmitoyl-[acyl-carrier protein]. (3R)-3-Hydroxypalmitoyl-[acyl-carrier protein] + NADP+ <=> 3-Oxohexadecanoyl-[acp] + NADPH + H+ (R04543, EC 2.3.1.85, 1.1.1.-). Catalysed by fatty acid synthase, animal type: FASN; carbonyl reductase 4 / 3-oxoacyl-[acyl-carrier protein] reductase beta subunit: CBR4.
27) (3R)-3-Hydroxypalmitoyl-[acyl-carrier protein] <=> trans-Hexadec-2-enoyl-[acp]. (3R)-3-Hydroxypalmitoyl-[acyl-carrier protein] <=> trans-Hexadec-2-enoyl-[acp] + H2O (R04544, EC 2.3.1.85). Catalysed by fatty acid synthase, animal type: FASN.
28) trans-Hexadec-2-enoyl-[acp] <=> Hexadecanoyl-[acp]. Hexadecanoyl-[acp] + NADP+ <=> trans-Hexadec-2-enoyl-[acp] + NADPH + H+ (R04970, EC 2.3.1.85, 1.3.1.-). Catalysed by fatty acid synthase, animal type: FASN; mitochondrial enoyl-[acyl-carrier protein] reductase / trans-2-enoyl-CoA reductase: MECR.

Reaction sequence 2:
1) Palmitoyl-CoA <=> trans-Hexadec-2-enoyl-CoA. Palmitoyl-CoA + FAD <=> trans-Hexadec-2-enoyl-CoA + FADH2 (R01279, EC 1.3.3.6, 1.3.8.7, 1.3.8.8, 1.3.8.9). Catalysed by acyl-CoA oxidase: ACOX1 (102752805), ACOX3 (102766056); acyl-CoA dehydrogenase: ACADM (102759069); long-chain-acyl-CoA dehydrogenase: ACADL (102757895); very long chain acyl-CoA dehydrogenase: ACADVL (102774563).
2) trans-Hexadec-2-enoyl-CoA <=> (S)-3-Hydroxyhexadecanoyl-CoA. (S)-3-Hydroxyhexadecanoyl-CoA <=> trans-Hexadec-2-enoyl-CoA + H2O (R04738, EC 4.2.1.17). Catalysed by enoyl-CoA hydratase: ECHS1 (102761160); enoyl-CoA hydratase / 3-hydroxyacyl-CoA dehydrogenase / 3,2-trans-enoyl-CoA isomerase: EHHADH (102771761); enoyl-CoA hydratase / long-chain 3-hydroxyacyl-CoA dehydrogenase: HADHA (102751724).
3) (S)-3-Hydroxyhexadecanoyl-CoA <=> 3-Oxopalmitoyl-CoA. (S)-3-Hydroxyhexadecanoyl-CoA + NAD+ <=> 3-Oxopalmitoyl-CoA + NADH + H+ (R04737, EC 1.1.1.211, 1.1.1.35). Catalysed by 3-hydroxyacyl-CoA dehydrogenase: HADH (102768229); enoyl-CoA hydratase / 3-hydroxyacyl-CoA dehydrogenase / 3,2-trans-enoyl-CoA isomerase: EHHADH; enoyl-CoA hydratase / long-chain 3-hydroxyacyl-CoA dehydrogenase: HADHA.
4) 3-Oxopalmitoyl-CoA <=> Tetradecanoyl-CoA + Acetyl-CoA. Tetradecanoyl-CoA + Acetyl-CoA <=> CoA + 3-Oxopalmitoyl-CoA (R03991, EC 2.3.1.16). Catalysed by acetyl-CoA acyltransferase 2: ACAA2 (102756865); acetyl-CoA acyltransferase: HADHB (102752001); acetyl-CoA acyltransferase 1: ACAA1 (102759768).
5) Tetradecanoyl-CoA <=> trans-Tetradec-2-enoyl-CoA. Tetradecanoyl-CoA + FAD <=> trans-Tetradec-2-enoyl-CoA + FADH2 (R03990, EC 1.3.3.6, 1.3.8.7, 1.3.8.8, 1.3.8.9). Catalysed by acyl-CoA oxidase: ACOX1, ACOX3; acyl-CoA dehydrogenase: ACADM; long-chain-acyl-CoA dehydrogenase: ACADL; very long chain acyl-CoA dehydrogenase: ACADVL.
6) trans-Tetradec-2-enoyl-CoA <=> (S)-3-Hydroxytetradecanoyl-CoA. (S)-3-Hydroxytetradecanoyl-CoA <=> trans-Tetradec-2-enoyl-CoA + H2O (R04740, EC 4.2.1.17). Catalysed by enoyl-CoA hydratase: ECHS1; enoyl-CoA hydratase / 3-hydroxyacyl-CoA dehydrogenase / 3,2-trans-enoyl-CoA isomerase: EHHADH; enoyl-CoA hydratase / long-chain 3-hydroxyacyl-CoA dehydrogenase: HADHA.
7) (S)-3-Hydroxytetradecanoyl-CoA <=> 3-Oxotetradecanoyl-CoA. (S)-3-Hydroxytetradecanoyl-CoA + NAD+ <=> 3-Oxotetradecanoyl-CoA + NADH (R04739, EC 1.1.1.211, 1.1.1.35). Catalysed by 3-hydroxyacyl-CoA dehydrogenase: HADH; enoyl-CoA hydratase / 3-hydroxyacyl-CoA dehydrogenase / 3,2-trans-enoyl-CoA isomerase: EHHADH; enoyl-CoA hydratase / long-chain 3-hydroxyacyl-CoA dehydrogenase: HADHA.
8) 3-Oxotetradecanoyl-CoA <=> Lauroyl-CoA + Acetyl-CoA. Lauroyl-CoA + Acetyl-CoA <=> CoA + 3-Oxotetradecanoyl-CoA (R03858, EC 2.3.1.16). Catalysed by acetyl-CoA acyltransferase 2: ACAA2; acetyl-CoA acyltransferase: HADHB; acetyl-CoA acyltransferase 1: ACAA1.
9) Lauroyl-CoA <=> 2-trans-Dodecenoyl-CoA. Lauroyl-CoA + FAD <=> 2-trans-Dodecenoyl-CoA + FADH2 (R03857, EC 1.3.3.6, 1.3.8.7, 1.3.8.8). Catalysed by acyl-CoA oxidase: ACOX1, ACOX3; acyl-CoA dehydrogenase: ACADM; long-chain-acyl-CoA dehydrogenase: ACADL.
10) 2-trans-Dodecenoyl-CoA <=> (S)-3-Hydroxydodecanoyl-CoA. (S)-3-Hydroxydodecanoyl-CoA <=> 2-trans-Dodecenoyl-CoA + H2O (R04170, EC 4.2.1.17). Catalysed by enoyl-CoA hydratase: ECHS1; enoyl-CoA hydratase / 3-hydroxyacyl-CoA dehydrogenase / 3,2-trans-enoyl-CoA isomerase: EHHADH; enoyl-CoA hydratase / long-chain 3-hydroxyacyl-CoA dehydrogenase: HADHA.
11) (S)-3-Hydroxydodecanoyl-CoA <=> 3-Oxododecanoyl-CoA. (S)-3-Hydroxydodecanoyl-CoA + NAD+ <=> 3-Oxododecanoyl-CoA + NADH + H+ (R04741, EC 1.1.1.211, 1.1.1.35). Catalysed by 3-hydroxyacyl-CoA dehydrogenase: HADH; enoyl-CoA hydratase / 3-hydroxyacyl-CoA dehydrogenase / 3,2-trans-enoyl-CoA isomerase: EHHADH; enoyl-CoA hydratase / long-chain 3-hydroxyacyl-CoA dehydrogenase: HADHA.
12) 3-Oxododecanoyl-CoA <=> Decanoyl-CoA + Acetyl-CoA. Decanoyl-CoA + Acetyl-CoA <=> CoA + 3-Oxododecanoyl-CoA (R04742, EC 2.3.1.16). Catalysed by acetyl-CoA acyltransferase 2: ACAA2; acetyl-CoA acyltransferase: HADHB; acetyl-CoA acyltransferase 1: ACAA1.
13) Decanoyl-CoA <=> trans-Dec-2-enoyl-CoA. Decanoyl-CoA + FAD <=> trans-Dec-2-enoyl-CoA + FADH2 (R04754, EC 1.3.3.6, 1.3.8.7, 1.3.8.8). Catalysed by acyl-CoA oxidase: ACOX1, ACOX3; acyl-CoA dehydrogenase: ACADM; long-chain-acyl-CoA dehydrogenase: ACADL.
14) trans-Dec-2-enoyl-CoA <=> (S)-Hydroxydecanoyl-CoA. (S)-Hydroxydecanoyl-CoA <=> trans-Dec-2-enoyl-CoA + H2O (R04744, EC 4.2.1.17). Catalysed by enoyl-CoA hydratase: ECHS1; enoyl-CoA hydratase / 3-hydroxyacyl-CoA dehydrogenase / 3,2-trans-enoyl-CoA isomerase: EHHADH; enoyl-CoA hydratase / long-chain 3-hydroxyacyl-CoA dehydrogenase: HADHA.
15) (S)-Hydroxydecanoyl-CoA <=> 3-Oxodecanoyl-CoA. (S)-Hydroxydecanoyl-CoA + NAD+ <=> 3-Oxodecanoyl-CoA + NADH + H+ (R04743, EC 1.1.1.211, 1.1.1.35). Catalysed by 3-hydroxyacyl-CoA dehydrogenase: HADH; enoyl-CoA hydratase / 3-hydroxyacyl-CoA dehydrogenase / 3,2-trans-enoyl-CoA isomerase: EHHADH; enoyl-CoA hydratase / long-chain 3-hydroxyacyl-CoA dehydrogenase: HADHA.
16) 3-Oxodecanoyl-CoA <=> Octanoyl-CoA + Acetyl-CoA. Octanoyl-CoA + Acetyl-CoA <=> CoA + 3-Oxodecanoyl-CoA (R03778, EC 2.3.1.16). Catalysed by acetyl-CoA acyltransferase 2: ACAA2; acetyl-CoA acyltransferase: HADHB; acetyl-CoA acyltransferase 1: ACAA1.
17) Octanoyl-CoA <=> trans-Oct-2-enoyl-CoA. Octanoyl-CoA + FAD <=> trans-Oct-2-enoyl-CoA + FADH2 (R03777, EC 1.3.3.6, 1.3.8.7, 1.3.8.8). Catalysed by acyl-CoA oxidase: ACOX1, ACOX3; acyl-CoA dehydrogenase: ACADM; long-chain-acyl-CoA dehydrogenase: ACADL.
18) trans-Oct-2-enoyl-CoA <=> (S)-3-Hydroxyoctanoyl-CoA. (S)-3-Hydroxyoctanoyl-CoA <=> trans-Oct-2-enoyl-CoA + H2O (R04746, EC 4.2.1.17). Catalysed by enoyl-CoA hydratase: ECHS1; enoyl-CoA hydratase / 3-hydroxyacyl-CoA dehydrogenase / 3,2-trans-enoyl-CoA isomerase: EHHADH; enoyl-CoA hydratase / long-chain 3-hydroxyacyl-CoA dehydrogenase: HADHA.
19) (S)-3-Hydroxyoctanoyl-CoA <=> 3-Oxooctanoyl-CoA. (S)-3-Hydroxyoctanoyl-CoA + NAD+ <=> 3-Oxooctanoyl-CoA + NADH + H+ (R04745, EC 1.1.1.211, 1.1.1.35). Catalysed by 3-hydroxyacyl-CoA dehydrogenase: HADH; enoyl-CoA hydratase / 3-hydroxyacyl-CoA dehydrogenase / 3,2-trans-enoyl-CoA isomerase: EHHADH; enoyl-CoA hydratase / long-chain 3-hydroxyacyl-CoA dehydrogenase: HADHA.
20) 3-Oxooctanoyl-CoA <=> Hexanoyl-CoA + Acetyl-CoA. Hexanoyl-CoA + Acetyl-CoA <=> CoA + 3-Oxooctanoyl-CoA (R04747, EC 2.3.1.16). Catalysed by acetyl-CoA acyltransferase 2: ACAA2; acetyl-CoA acyltransferase: HADHB; acetyl-CoA acyltransferase 1: ACAA1.
21) Hexanoyl-CoA <=> trans-Hex-2-enoyl-CoA. Hexanoyl-CoA + FAD <=> trans-Hex-2-enoyl-CoA + FADH2 (R04751, EC 1.3.3.6, 1.3.8.1, 1.3.8.5, 1.3.8.7, 1.3.8.8). Catalysed by acyl-CoA oxidase: ACOX1, ACOX3; butyryl-CoA dehydrogenase: ACADS (102760180); acyl-CoA dehydrogenase: ACADM; long-chain-acyl-CoA dehydrogenase: ACADL; short-chain 2-methylacyl-CoA dehydrogenase: ACADSB (102769159).
22) trans-Hex-2-enoyl-CoA <=> (S)-Hydroxyhexanoyl-CoA. (S)-Hydroxyhexanoyl-CoA <=> trans-Hex-2-enoyl-CoA + H2O (R04749, EC 4.2.1.17). Catalysed by enoyl-CoA hydratase: ECHS1; enoyl-CoA hydratase / 3-hydroxyacyl-CoA dehydrogenase / 3,2-trans-enoyl-CoA isomerase: EHHADH; enoyl-CoA hydratase / long-chain 3-hydroxyacyl-CoA dehydrogenase: HADHA.
23) (S)-Hydroxyhexanoyl-CoA <=> 3-Oxohexanoyl-CoA. (S)-Hydroxyhexanoyl-CoA + NAD+ <=> 3-Oxohexanoyl-CoA + NADH + H+ (R04748, EC 1.1.1.211, 1.1.1.35). Catalysed by 3-hydroxyacyl-CoA dehydrogenase: HADH; enoyl-CoA hydratase / 3-hydroxyacyl-CoA dehydrogenase / 3,2-trans-enoyl-CoA isomerase: EHHADH; enoyl-CoA hydratase / long-chain 3-hydroxyacyl-CoA dehydrogenase: HADHA.
24) 3-Oxohexanoyl-CoA <=> Butanoyl-CoA + Acetyl-CoA. Acetyl-CoA + Butanoyl-CoA <=> CoA + 3-Oxohexanoyl-CoA (R01177, EC 2.3.1.16, 2.3.1.9). Catalysed by acetyl-CoA C-acetyltransferase: ACAT2 (102756266), ACAT1 (102764115); acetyl-CoA acyltransferase 2: ACAA2; acetyl-CoA acyltransferase: HADHB; acetyl-CoA acyltransferase 1: ACAA1.
25) Butanoyl-CoA <=> Crotonoyl-CoA. Butanoyl-CoA + FAD <=> FADH2 + Crotonoyl-CoA (R01175, EC 1.3.3.6, 1.3.8.1, 1.3.8.7). Catalysed by acyl-CoA oxidase: ACOX1, ACOX3; butyryl-CoA dehydrogenase: ACADS; acyl-CoA dehydrogenase: ACADM; short-chain 2-methylacyl-CoA dehydrogenase: ACADSB.
26) Crotonoyl-CoA <=> (S)-3-Hydroxybutanoyl-CoA. (S)-3-Hydroxybutanoyl-CoA <=> Crotonoyl-CoA + H2O (R03026, EC 4.2.1.17). Catalysed by enoyl-CoA hydratase: ECHS1; enoyl-CoA hydratase / 3-hydroxyacyl-CoA dehydrogenase / 3,2-trans-enoyl-CoA isomerase: EHHADH; enoyl-CoA hydratase / long-chain 3-hydroxyacyl-CoA dehydrogenase: HADHA.
27) (S)-3-Hydroxybutanoyl-CoA <=> Acetoacetyl-CoA. (S)-3-Hydroxybutanoyl-CoA + NAD+ <=> Acetoacetyl-CoA + NADH + H+ (R01975, EC 1.1.1.35). Catalysed by 3-hydroxyacyl-CoA dehydrogenase: HADH; enoyl-CoA hydratase / 3-hydroxyacyl-CoA dehydrogenase / 3,2-trans-enoyl-CoA isomerase: EHHADH.
28) Acetoacetyl-CoA <=> Acetyl-CoA. 2 Acetyl-CoA <=> CoA + Acetoacetyl-CoA (R00238, EC 2.3.1.16, 2.3.1.9). Catalysed by acetyl-CoA C-acetyltransferase: ACAT2, ACAT1; acetyl-CoA acyltransferase 2: ACAA2; acetyl-CoA acyltransferase: HADHB; acetyl-CoA acyltransferase 1: ACAA1.

Reaction sequence 3:
1) Acyl-CoA + Acetyl-CoA => 3-Oxoacyl-CoA. Acyl-CoA + Acetyl-CoA <=> CoA + 3-Oxoacyl-CoA (R00391, EC 2.3.1.16). Catalysed by acetyl-CoA acyltransferase 2: ACAA2; acetyl-CoA acyltransferase: HADHB.
2) 3-Oxoacyl-CoA => (3S)-3-Hydroxyacyl-CoA. (3S)-3-Hydroxyacyl-CoA + NAD+ <=> 3-Oxoacyl-CoA + NADH + H+ (R01778, EC 1.1.1.211, 1.1.1.35). Catalysed by 3-hydroxyacyl-CoA dehydrogenase: HADH; enoyl-CoA hydratase / long-chain 3-hydroxyacyl-CoA dehydrogenase: HADHA.
3) (3S)-3-Hydroxyacyl-CoA => trans-2,3-Dehydroacyl-CoA. (3S)-3-Hydroxyacyl-CoA <=> trans-2,3-Dehydroacyl-CoA + H2O (R02685, EC 4.2.1.17). Catalysed by enoyl-CoA hydratase: ECHS1; enoyl-CoA hydratase / long-chain 3-hydroxyacyl-CoA dehydrogenase: HADHA.
4) trans-2,3-Dehydroacyl-CoA => Acyl-CoA. Acyl-CoA + NADP+ <=> trans-2,3-Dehydroacyl-CoA + NADPH + H+ (R07162, EC 1.3.1.38). Catalysed by mitochondrial enoyl-[acyl-carrier protein] reductase / trans-2-enoyl-CoA reductase: MECR.
5) From the substrate of step 1: Butanoyl-CoA + Acetyl-CoA <=> 3-Oxohexanoyl-CoA. Reaction R01177 (ACAT2, ACAT1, ACAA2, HADHB, ACAA1), as in step 24 of reaction sequence 2.
6) 3-Oxohexanoyl-CoA <=> (S)-Hydroxyhexanoyl-CoA. Reaction R04748 (HADH, EHHADH, HADHA), as in step 23 of reaction sequence 2.
7) (S)-Hydroxyhexanoyl-CoA <=> trans-Hex-2-enoyl-CoA. Reaction R04749 (ECHS1, EHHADH, HADHA), as in step 22 of reaction sequence 2.
8) trans-Hex-2-enoyl-CoA <=> Hexanoyl-CoA. trans-Hex-2-enoyl-CoA + NADPH + H+ <=> Hexanoyl-CoA + NADP+ (R06985, EC 1.3.1.38). Catalysed by mitochondrial enoyl-[acyl-carrier protein] reductase / trans-2-enoyl-CoA reductase: MECR.
9) Hexanoyl-CoA + Acetyl-CoA <=> 3-Oxooctanoyl-CoA. Reaction R04747 (ACAA2, HADHB, ACAA1), as in step 20 of reaction sequence 2.
10) 3-Oxooctanoyl-CoA <=> (S)-3-Hydroxyoctanoyl-CoA. Reaction R04745 (HADH, EHHADH, HADHA), as in step 19 of reaction sequence 2.
11) (S)-3-Hydroxyoctanoyl-CoA <=> trans-Oct-2-enoyl-CoA. Reaction R04746 (ECHS1, EHHADH, HADHA), as in step 18 of reaction sequence 2.
12) trans-Oct-2-enoyl-CoA <=> Octanoyl-CoA. Octanoyl-CoA + NADP+ <=> trans-Oct-2-enoyl-CoA + NADPH + H+ (R03776, EC 1.3.1.38). Catalysed by mitochondrial enoyl-[acyl-carrier protein] reductase / trans-2-enoyl-CoA reductase: MECR.
13) Octanoyl-CoA + Acetyl-CoA <=> 3-Oxodecanoyl-CoA. Reaction R03778 (ACAA2, HADHB, ACAA1), as in step 16 of reaction sequence 2.
14) 3-Oxodecanoyl-CoA <=> (S)-Hydroxydecanoyl-CoA. Reaction R04743 (HADH, EHHADH, HADHA), as in step 15 of reaction sequence 2.
15) (S)-Hydroxydecanoyl-CoA <=> trans-Dec-2-enoyl-CoA. Reaction R04744 (ECHS1, EHHADH, HADHA), as in step 14 of reaction sequence 2.
16) trans-Dec-2-enoyl-CoA <=> Decanoyl-CoA. Decanoyl-CoA + NADP+ <=> trans-Dec-2-enoyl-CoA + NADPH + H+ (R04753, EC 1.3.1.38). Catalysed by mitochondrial enoyl-[acyl-carrier protein] reductase / trans-2-enoyl-CoA reductase: MECR.
17) Decanoyl-CoA + Acetyl-CoA <=> 3-Oxododecanoyl-CoA. Reaction R04742 (ACAA2, HADHB, ACAA1), as in step 12 of reaction sequence 2.
18) 3-Oxododecanoyl-CoA <=> (S)-3-Hydroxydodecanoyl-CoA. Reaction R04741 (HADH, EHHADH, HADHA), as in step 11 of reaction sequence 2.
19) (S)-3-Hydroxydodecanoyl-CoA <=> 2-trans-Dodecenoyl-CoA. Reaction R04170 (ECHS1, EHHADH, HADHA), as in step 10 of reaction sequence 2.
20) 2-trans-Dodecenoyl-CoA <=> Lauroyl-CoA. Lauroyl-CoA + NADP+ <=> 2-trans-Dodecenoyl-CoA + NADPH + H+ (R03856, EC 1.3.1.38). Catalysed by mitochondrial enoyl-[acyl-carrier protein] reductase / trans-2-enoyl-CoA reductase: MECR.
21) Lauroyl-CoA + Acetyl-CoA <=> 3-Oxotetradecanoyl-CoA. Reaction R03858 (ACAA2, HADHB, ACAA1), as in step 8 of reaction sequence 2.
22) 3-Oxotetradecanoyl-CoA <=> (S)-3-Hydroxytetradecanoyl-CoA. Reaction R04739 (HADH, EHHADH, HADHA), as in step 7 of reaction sequence 2.
23) (S)-3-Hydroxytetradecanoyl-CoA <=> trans-Tetradec-2-enoyl-CoA. Reaction R04740 (ECHS1, EHHADH, HADHA), as in step 6 of reaction sequence 2.
24) trans-Tetradec-2-enoyl-CoA <=> Tetradecanoyl-CoA. Tetradecanoyl-CoA + NADP+ <=> trans-Tetradec-2-enoyl-CoA + NADPH + H+ (R03989, EC 1.3.1.38). Catalysed by mitochondrial enoyl-[acyl-carrier protein] reductase / trans-2-enoyl-CoA reductase: MECR.
25) Tetradecanoyl-CoA + Acetyl-CoA <=> 3-Oxopalmitoyl-CoA. Reaction R03991 (ACAA2, HADHB, ACAA1), as in step 4 of reaction sequence 2.
26) 3-Oxopalmitoyl-CoA <=> (S)-3-Hydroxyhexadecanoyl-CoA. Reaction R04737 (HADH, EHHADH, HADHA), as in step 3 of reaction sequence 2.
27) (S)-3-Hydroxyhexadecanoyl-CoA <=> trans-Hexadec-2-enoyl-CoA. Reaction R04738 (ECHS1, EHHADH, HADHA), as in step 2 of reaction sequence 2.
28) trans-Hexadec-2-enoyl-CoA <=> Palmitoyl-CoA. Palmitoyl-CoA + NADP+ <=> trans-Hexadec-2-enoyl-CoA + NADPH + H+ (R01278, EC 1.3.1.38). Catalysed by mitochondrial enoyl-[acyl-carrier protein] reductase / trans-2-enoyl-CoA reductase: MECR.

Reaction sequence 4:
1) trans,trans-Farnesyl diphosphate <=> Presqualene diphosphate. 2 trans,trans-Farnesyl diphosphate <=> Diphosphate + Presqualene diphosphate (R00702, EC 2.5.1.21). Catalysed by farnesyl-diphosphate farnesyltransferase: FDFT1 (102770912).
2) Presqualene diphosphate <=> Squalene. Presqualene diphosphate + NADPH + H+ <=> Diphosphate + Squalene + NADP+ (R02872, EC 2.5.1.21). Catalysed by farnesyl-diphosphate farnesyltransferase: FDFT1.
3) Squalene <=> (S)-2,3-Epoxysqualene. Squalene + Oxygen + [Reduced NADPH---hemoprotein reductase] <=> (S)-2,3-Epoxysqualene + [Oxidized NADPH---hemoprotein reductase] + H2O (R02874, EC 1.14.14.17). Catalysed by squalene monooxygenase: SQLE (102766276).
4) (S)-2,3-Epoxysqualene <=> Lanosterol (R03199, EC 5.4.99.7). Catalysed by lanosterol synthase: LSS (102755441).
5) Lanosterol <=> 4,4-Dimethyl-5alpha-cholesta-8,14,24-trien-3beta-ol. Lanosterol + 3 [Reduced NADPH---hemoprotein reductase] + 3 Oxygen <=> 4,4-Dimethyl-5alpha-cholesta-8,14,24-trien-3beta-ol + Formate + 3 [Oxidized NADPH---hemoprotein reductase] + 4 H2O (R05640, EC 1.14.14.154). Catalysed by sterol 14alpha-demethylase: 102765294.
6) 4,4-Dimethyl-5alpha-cholesta-8,14,24-trien-3beta-ol <=> 14-Demethyllanosterol. 14-Demethyllanosterol + NADP+ <=> 4,4-Dimethyl-5alpha-cholesta-8,14,24-trien-3beta-ol + NADPH + H+ (R05639, EC 1.3.1.70). Catalysed by Delta14-sterol reductase: TM7SF2 (102774135); Delta14-sterol reductase (lamin-B receptor): LBR (102768045).
7) 14-Demethyllanosterol <=> 4alpha-Methylzymosterol-4-carboxylate. 14-Demethyllanosterol + 6 Ferrocytochrome b5 + 3 Oxygen + 6 H+ <=> 4alpha-Methylzymosterol-4-carboxylate + 6 Ferricytochrome b5 + 4 H2O (R07509, EC 1.14.18.9). Catalysed by methylsterol monooxygenase: MSMO1 (102755773).
8) 4alpha-Methylzymosterol-4-carboxylate <=> 3-Keto-4-methylzymosterol. 4alpha-Methylzymosterol-4-carboxylate + NADP+ <=> 3-Keto-4-methylzymosterol + NADPH + H+ + CO2 (R07494, EC 1.1.1.170). Catalysed by sterol-4alpha-carboxylate 3-dehydrogenase (decarboxylating): NSDHL (102771848).
9) 3-Keto-4-methylzymosterol <=> 4alpha-Methylzymosterol. 3-Keto-4-methylzymosterol + NADPH + H+ <=> 4alpha-Methylzymosterol + NADP+ (R07495, EC 1.1.1.270). Catalysed by 17beta-estradiol 17-dehydrogenase / 3beta-hydroxysteroid 3-dehydrogenase: HSD17B7 (102767046).
10) 4alpha-Methylzymosterol <=> 4alpha-Carboxy-5alpha-cholesta-8,24-dien-3beta-ol. 4alpha-Methylzymosterol + 6 Ferrocytochrome b5 + 3 Oxygen + 6 H+ <=> 4alpha-Carboxy-5alpha-cholesta-8,24-dien-3beta-ol + 6 Ferricytochrome b5 + 4 H2O (R12403, EC 1.14.18.9). Catalysed by methylsterol monooxygenase: MSMO1.
11) 4alpha-Carboxy-5alpha-cholesta-8,24-dien-3beta-ol <=> Zymosterone. 4alpha-Carboxy-5alpha-cholesta-8,24-dien-3beta-ol + NADP+ <=> Zymosterone + NADPH + H+ + CO2 (R12404, EC 1.1.1.170). Catalysed by sterol-4alpha-carboxylate 3-dehydrogenase (decarboxylating): NSDHL.
12) Zymosterone <=> Zymosterol. Zymosterone + NADPH + H+ <=> Zymosterol + NADP+ (R12405, EC 1.1.1.270). Catalysed by 17beta-estradiol 17-dehydrogenase / 3beta-hydroxysteroid 3-dehydrogenase: HSD17B7.
13) Zymosterol <=> 5alpha-Cholest-8-en-3beta-ol. Zymosterol + NADPH + H+ <=> 5alpha-Cholest-8-en-3beta-ol + NADP+ (R07498, EC 1.3.1.72). Catalysed by Delta24-sterol reductase: DHCR24 (102763230).
14) 5alpha-Cholest-8-en-3beta-ol <=> Lathosterol. Lathosterol <=> 5alpha-Cholest-8-en-3beta-ol (R03353, EC 5.3.3.5). Catalysed by cholestenol Delta-isomerase: EBP (102762613).
15) Lathosterol <=> 7-Dehydrocholesterol. Lathosterol + 2 Ferrocytochrome b5 + Oxygen + 2 H+ <=> 7-Dehydrocholesterol + 2 Ferricytochrome b5 + 2 H2O (R07215, EC 1.14.19.20). Catalysed by Delta7-sterol 5-desaturase: SC5D (102754805).
16) 7-Dehydrocholesterol <=> Cholesterol. Cholesterol + NAD+ <=> 7-Dehydrocholesterol + NADH + H+ (R01451, EC 1.3.1.21). Catalysed by 7-dehydrocholesterol reductase: DHCR7 (102760533). Alternatively: Cholesterol + NADP+ <=> 7-Dehydrocholesterol + NADPH + H+ (R01456, EC 1.3.1.21). Catalysed by 7-dehydrocholesterol reductase: DHCR7.

Reaction sequence 5:
1) Dolichyl phosphate <=> N-Acetyl-D-glucosaminyldiphosphodolichol. UDP-N-acetyl-alpha-D-glucosamine + Dolichyl phosphate <=> UMP + N-Acetyl-D-glucosaminyldiphosphodolichol (R05969, EC 2.7.8.15). Catalysed by UDP-N-acetylglucosamine--dolichyl-phosphate N-acetylglucosaminephosphotransferase: DPAGT1 (102764807).
2) N-Acetyl-D-glucosaminyldiphosphodolichol <=> N,N'-Chitobiosyldiphosphodolichol. UDP-N-acetyl-D-glucosamine + N-Acetyl-D-glucosaminyldiphosphodolichol <=> UDP + N,N'-Chitobiosyldiphosphodolichol (R05970, EC 2.4.1.141). Catalysed by beta-1,4-N-acetylglucosaminyltransferase: ALG13 (102759147); beta-1,4-N-acetylglucosaminyltransferase: ALG14 (102751504).
3) N,N'-Chitobiosyldiphosphodolichol <=> (GlcNAc)2 (Man)1 (PP-Dol)1. GDP-D-mannose + N,N'-Chitobiosyldiphosphodolichol <=> GDP + G00003 (R05972, EC 2.4.1.142). Catalysed by beta-1,4-mannosyltransferase: ALG1 (102770836).
4) (GlcNAc)2 (Man)1 (PP-Dol)1 <=> (GlcNAc)2 (Man)2 (PP-Dol)1. GDP-D-mannose + G00003 <=> GDP + G00004 (R05973, EC 2.4.1.132). Catalysed by alpha-1,3/alpha-1,6-mannosyltransferase: ALG2 (102764897).
5) (GlcNAc)2 (Man)2 (PP-Dol)1 <=> (GlcNAc)2 (Man)3 (PP-Dol)1. GDP-D-mannose + G00004 <=> GDP + G00005 (R06238, EC 2.4.1.257). Catalysed by alpha-1,3/alpha-1,6-mannosyltransferase: ALG2.
6) (GlcNAc)2 (Man)3 (PP-Dol)1 <=> (GlcNAc)2 (Man)4 (PP-Dol)1. G00005 + GDP-D-mannose <=> G10526 + GDP (R06127, EC 2.4.1.131). Catalysed by alpha-1,2-mannosyltransferase: ALG11 (102762995).

Name of this pathway: Metabolic pathways - Myotis davidii (David's myotis)
KEGG pathway myd01100
Class: Pathway map
